One subsystem of GFM_TBhypometabat3815_SEED_model (celawson87/reverseEcology), a genome-scale metabolic model of an organism or community that the file does not name: 11 reactions and 15 genes.
The model file names no subsystems; reactions are grouped by the subsystem or pathway that their identifiers have in BiGG, VMH, KEGG or MetaCyc, so a group may be only a fragment of its pathway.

1. serine O-acetyltransferase, EC 2.3.1.30
   L-Serine + Acetyl-CoA -> CoA + O-Acetyl-L-serine  (cytosol_0)
   Genes: kb|g.234910.CDS.753

2. O3-Acetyl-L-serine acetate-lyase (adding hydrogen sulfide), EC 2.5.1.47
   H2S + O-Acetyl-L-serine -> H+ + L-Cysteine + Acetate  (cytosol_0)
   Genes: kb|g.234910.CDS.1518 or kb|g.234910.CDS.756 or kb|g.234910.CDS.1700

3. L-Cysteine L-homocysteine-lyase (deaminating), EC 4.1.99.1
   L-Cysteine + H2O -> Pyruvate + NH3 + H2S  (cytosol_0)
   Genes: kb|g.234910.CDS.302

4. O-Acetyl-L-homoserine acetate-lyase (adding methanethiol), EC 4.2.99.10
   O-Acetyl-L-homoserine + H2S -> H+ + Homocysteine + Acetate  (cytosol_0)
   Genes: kb|g.234910.CDS.2042 or kb|g.234910.CDS.1105 or kb|g.234910.CDS.1170

5. 5-Methyltetrahydrofolate:L-homocysteine S-methyltransferase, EC 2.1.1.14
   5-Methyltetrahydrofolate + Homocysteine <-> L-Methionine + Tetrahydrofolate  (cytosol_0)
   Genes: kb|g.234910.CDS.378 or kb|g.234910.CDS.1039 or kb|g.234910.CDS.794

6. L-methionine:oxidized-thioredoxin S-oxidoreductase, EC 1.8.4.13
   trdox + L-Methionine + H2O <-> L-Methionine S-oxide + trdrd  (cytosol_0)
   Genes: kb|g.234910.CDS.175

7. O-Acetyl-L-homoserine acetate-lyase (adding methanethiol), EC 2.5.1.49
   O-Acetyl-L-homoserine + H2S2O3 + trdrd -> trdox + Homocysteine + Sulfite + Acetate  (cytosol_0)
   Genes: kb|g.234910.CDS.2042 or kb|g.234910.CDS.1105 or kb|g.234910.CDS.1170

8. S-Adenosyl-L-homocysteine hydrolase, EC 3.3.1.1
   H2O + S-Adenosyl-homocysteine <-> Adenosine + Homocysteine  (cytosol_0)
   Genes: kb|g.234910.CDS.1172

9. S-Adenosyl-L-methionine:L-homocysteine S-methyltransferase, EC 2.1.1.10
   Homocysteine + S-Adenosyl-L-methionine -> H+ + L-Methionine + S-Adenosyl-homocysteine  (cytosol_0)
   Genes: kb|g.234910.CDS.374

10. O-Succinyl-L-homoserine succinate-lyase (adding cysteine), EC 2.5.1.48
   H2S + O-Succinyl-L-homoserine -> H+ + Succinate + Homocysteine  (cytosol_0)
   Genes: kb|g.234910.CDS.2042 or kb|g.234910.CDS.1105 or kb|g.234910.CDS.1170

11. Acetyl-CoA:L-homoserine O-acetyltransferase, EC 2.3.1.31
   L-Homoserine + Acetyl-CoA -> O-Acetyl-L-homoserine + CoA  (cytosol_0)
   Genes: kb|g.234910.CDS.2040

Genes: kb|g.234910.CDS.2042, kb|g.234910.CDS.1105, kb|g.234910.CDS.1170, kb|g.234910.CDS.1518, kb|g.234910.CDS.756, kb|g.234910.CDS.1700, kb|g.234910.CDS.378, kb|g.234910.CDS.1039, kb|g.234910.CDS.794, kb|g.234910.CDS.753, kb|g.234910.CDS.302, kb|g.234910.CDS.2040, kb|g.234910.CDS.1172, kb|g.234910.CDS.374, kb|g.234910.CDS.175

Subsystem: Cysteine and methionine metabolism